A KEGG organism pathway
Organism: Xenorhabdus bovienii SS-2004 (Prokaryotes > Bacteria > Enterobacteria > Xenorhabdus)
Genes are placed on KEGG's reference pathway by orthology. The organism may not use every step.

## Reaction sequence 1 (genes listed for only part of it)
1. L-Tyrosine => (2S)-3-(4-Hydroxyphenyl)-2-isocyanopropanoate. L-Tyrosine + D-Ribulose 5-phosphate <=> (2S)-3-(4-Hydroxyphenyl)-2-isocyanopropanoate + Hydroxyacetone + Formaldehyde + Orthophosphate + H2O (R12150, EC 4.1.99.24). Catalysed by L-tyrosine isonitrile synthase: XBJ1_1355.
2. (2S)-3-(4-Hydroxyphenyl)-2-isocyanopropanoate => (2E)-3-(4-Hydroxyphenyl)-2-isocyanoprop-2-enoate. (2S)-3-(4-Hydroxyphenyl)-2-isocyanopropanoate + 2-Oxoglutarate + Oxygen <=> (2E)-3-(4-Hydroxyphenyl)-2-isocyanoprop-2-enoate + Succinate + CO2 + H2O (R12081, EC 1.14.20.9). Catalysed by L-tyrosine isonitrile desaturase/decarboxylase: XBJ1_1354.
3. (2E)-3-(4-Hydroxyphenyl)-2-isocyanoprop-2-enoate => Paerucumarin. Reaction R12884. No gene is listed for this step.

The pathway described above: Biosynthesis of various other secondary metabolites - Xenorhabdus bovienii SS-2004
KEGG pathway xbo00997
Class: Metabolism > Biosynthesis of other secondary metabolites
